Methionine and cysteine metabolism in Erysipelotrichaceae nov ERR1022368
Subsystem of AGORA2 Erysipelotrichaceae nov ERR1022368, a genome-scale metabolic model of Erysipelotrichaceae nov ERR1022368, version 2.01. It holds 15 reactions and 15 genes.

- S-Adenosyl-L-homocysteine + H2O <=> Adenosine + L-homocysteine in the cytosol. Adenosylhomocysteinase (EC 3.3.1.1), encoded by ERR1022368.contigs.RAST.CDS.2426.
- O-Acetyl-L-homoserine + Reduced thioredoxin + thiosulfate(2-) <=> Acetate + H+ + L-homocysteine + Sulfite + Oxidized thioredoxin in the cytosol. O-Acetyl-L-homoserine acetate-lyase (EC 2.5.1.49), encoded by ERR1022368.contigs.RAST.CDS.104.
- O-Acetyl-L-serine + Reduced thioredoxin + thiosulfate(2-) <=> Acetate + L-cysteine + H+ + Sulfite + Oxidized thioredoxin in the cytosol. cysteine synthase (Thiosulfate) (EC 2.5.1.47), encoded by ERR1022368.contigs.RAST.CDS.105 or ERR1022368.contigs.RAST.CDS.384 or ERR1022368.contigs.RAST.CDS.663.
- L-cysteine + H2O => Hydrogen sulfide + Ammonium + Pyruvate in the cytosol. Cysteine Desulfhydrase (EC 4.4.1.1), encoded by ERR1022368.contigs.RAST.CDS.1325.
- O-Acetyl-L-homoserine + Hydrogen sulfide => Acetate + H+ + L-homocysteine in the cytosol. O-acetylhomoserine (thiol)-lyase (EC 2.5.1.49), encoded by ERR1022368.contigs.RAST.CDS.104.
- 5-Methyltetrahydrofolate + L-homocysteine <=> H+ + L-methionine + 5,6,7,8-Tetrahydrofolate in the cytosol. 5-MethyltetrahydrofolateL-homocysteine S-methyltransferase (EC 2.1.1.13), encoded by (ERR1022368.contigs.RAST.CDS.2463 or ERR1022368.contigs.RAST.CDS.363) or ERR1022368.contigs.RAST.CDS.2462.
- ATP + H2O + L-methionine => S-Adenosyl-L-methionine + phosphate + Diphosphate in the cytosol. Methionine Adenosyltransferase (EC 2.5.1.6), encoded by ERR1022368.contigs.RAST.CDS.168.
- O-Acetyl-L-serine + Hydrogen sulfide => Acetate + L-cysteine + H+ in the cytosol. cysteine synthase (EC 2.5.1.47), encoded by ERR1022368.contigs.RAST.CDS.105 or ERR1022368.contigs.RAST.CDS.384 or ERR1022368.contigs.RAST.CDS.663.
- Hydrogen sulfide + O-Succinyl-L-homoserine => H+ + L-homocysteine + Succinate in the cytosol. O-succinylhomoserine lyase (H2S), irreversible (EC 4.2.99.9), encoded by ERR1022368.contigs.RAST.CDS.104.
- S-Adenosyl-L-homocysteine + H2O <=> Adenine + S-Ribosyl-L-homocysteine in the cytosol. S-adenosylhomocysteine nucleosidase reversible (EC 3.2.2.9), encoded by ERR1022368.contigs.RAST.CDS.1339 and ERR1022368.contigs.RAST.CDS.1339.
- S-Ribosyl-L-homocysteine => 4,5-dihydroxy-2,3-pentanedione + L-homocysteine in the cytosol. S-ribosylhomocysteine cleavage enzyme (EC 4.4.1.21), encoded by ERR1022368.contigs.RAST.CDS.557.
- L-cystathionine + H2O => L-homocysteine + Ammonium + Pyruvate in the cytosol. cystathionine b-lyase (EC 4.4.1.8), encoded by ERR1022368.contigs.RAST.CDS.1325.
- L-homoserine + Succinyl-CoA => CoA + O-Succinyl-L-homoserine in the cytosol. homoserine O-succinyltransferase (EC 2.3.1.46), encoded by ERR1022368.contigs.RAST.CDS.2619.
- Acetyl-CoA + L-serine => O-Acetyl-L-serine + CoA in the cytosol. Serine acetyltransferase (EC 2.3.1.30), encoded by ERR1022368.contigs.RAST.CDS.664.
- L-serine => Ammonium + Pyruvate in the cytosol. L-Serine Ammonia-Lyase Ec:4.3.1.17, encoded by ERR1022368.contigs.RAST.CDS.1927 and ERR1022368.contigs.RAST.CDS.1927.

Genes: ERR1022368.contigs.RAST.CDS.2426, ERR1022368.contigs.RAST.CDS.1339, ERR1022368.contigs.RAST.CDS.104, ERR1022368.contigs.RAST.CDS.1325, ERR1022368.contigs.RAST.CDS.105, ERR1022368.contigs.RAST.CDS.384, ERR1022368.contigs.RAST.CDS.663, ERR1022368.contigs.RAST.CDS.2619, ERR1022368.contigs.RAST.CDS.168, ERR1022368.contigs.RAST.CDS.2463, ERR1022368.contigs.RAST.CDS.363, ERR1022368.contigs.RAST.CDS.2462, ERR1022368.contigs.RAST.CDS.557, ERR1022368.contigs.RAST.CDS.664, ERR1022368.contigs.RAST.CDS.1927